Pathway: Folate transport and metabolism - Alteromonas sp. B31-7
KEGG pathway altb04981
Organism: Alteromonas sp. B31-7 (Prokaryotes > Bacteria > other Gammaproteobacteria > Alteromonas)
Derived from the reference map by orthology, which does not show that the pathway is active here.
Only part of this genome's gene assignments is listed here.
Class: Organismal Systems > Digestive system

Genes:
* folA (IUA53_17225): dihydrofolate reductase [K00287; EC 1.5.1.3]
* metH (IUA53_14710): 5-methyltetrahydrofolate--homocysteine methyltransferase [K00548; EC 2.1.1.13]
